Zeatin biosynthesis in Sulfurospirillum deleyianum (strain ATCC 51133 / DSM 6946 / 5175)
Subsystem of Path2Models BMID000000140377, a genome-scale metabolic model of Sulfurospirillum deleyianum (strain ATCC 51133 / DSM 6946 / 5175). It holds 1 reaction and 1 gene.
The model assigns no subsystems; reactions are grouped by the KEGG pathway of their KEGG reaction, so a group may be only a fragment of its pathway. Arrows are two-way because the pipeline did not curate directions.

- Dimethylallyl diphosphate + polynucleotide <-> diphosphate(3-) + tRNA containing 6-isopentenyladenosine in the intracellular. delta2-isopentenyl-diphosphate:tRNA isopentenyltransferase (EC 2.5.1.75, 2.5.1.8), encoded by Sdel_0153.